One subsystem of Automatically generated from KEGG database (SysBioChalmers/RAVEN), a genome-scale metabolic model of an organism or community that the file does not name: 35 reactions.

1. dTTP:alpha-D-glucose-1-phosphate thymidylyltransferase, EC 2.7.7.24
   Glucose-1-phosphate + TTP <-> PPi + dTDPglucose

2. dTDPglucose 4,6-hydro-lyase, EC 4.2.1.46
   dTDPglucose <-> H2O + dTDP-4-oxo-6-deoxy-D-glucose

3. dTDP-4-amino-4,6-dideoxy-D-glucose:2-oxoglutarate aminotransferase, EC 2.6.1.33
   2-Oxoglutarate + dTDP-4-amino-4,6-dideoxy-D-glucose <-> L-Glutamate + dTDP-4-oxo-6-deoxy-D-glucose

4. alpha-D-sedoheptulopyranose-7-phosphate phosphate-lyase (cyclizing, 2-epi-5-epi-valiolone-forming), EC 4.2.3.152
   C20956 <-> Phosphate + C17691

5. 2-epi-5-epi-valiolone 2-epimerase, EC 5.1.3.33
   C17691 <-> C17694

6. R11233, EC 4.2.1.-
   C17694 <-> H2O + C17696

7. ATP:valienone 7-phosphotransferase, EC 2.7.1.214
   ATP + C17696 <-> ADP + C17697

8. R11235
   C17697 <-> C21205
   Note: Incomplete reaction

9. R11244
   C21204 <-> C21205
   Note: Incomplete reaction

10. R11245
   C21205 <-> C21206
   Note: Incomplete reaction

11. R11246, EC 2.7.7.91
   NTP + C21206 <-> PPi + C21207

12. R11247, EC 2.4.-.-
   dTDP-4-amino-4,6-dideoxy-D-glucose + C21207 <-> C21208
   Note: Incomplete reaction

13. R11248
   C21208 <-> C21156
   Note: Incomplete reaction

14. ATP:acarbose 7IV-phosphotransferase, EC 2.7.1.187
   ATP + Acarbose <-> ADP + C21156

15. R11305
   C21156 <-> Acarbose
   Note: Incomplete reaction

16. R11249
   C21205 <-> C21209
   Note: Incomplete reaction

17. R11237, EC 2.7.7.91
   NTP + C21209 <-> PPi + C21210

18. R11250, EC 2.5.1.135
   C21210 + C21416 <-> NDP + C21211

19. R11251, EC 3.1.3.-
   H2O + C21211 <-> Phosphate + C17698

20. R11236
   C17697 <-> C21218
   Note: Incomplete reaction

21. R11238
   C21218 <-> C21216

22. GDP-valienol:validamine 7-phosphate valienyltransferase, EC 2.5.1.135
   C21216 + C21368 <-> GDP + C21219

23. R11240, EC 3.1.3.101
   H2O + C21219 <-> Phosphate + C17700

24. R11241, EC 2.4.1.338
   UDP-glucose + C17700 <-> UDP + Valimon

25. validamycin-A,2-oxoglutarate:oxygen oxidoreductase (6'-hydroxylating), EC 1.14.11.52
   O2 + 2-Oxoglutarate + Valimon <-> CO2 + Succinate + C21293

26. R11498
   C17697 <-> C21415
   Note: Incomplete reaction

27. R11499
   C21415 <-> C21367
   Note: Incomplete reaction

28. GTP:valienol-1-phosphate guanylyltransferase, EC 2.7.7.91
   GTP + C21367 <-> PPi + C21368

29. R11253
   C17694 <-> C17695
   Note: Incomplete reaction

30. R11254
   C17695 <-> C21247
   Note: Incomplete reaction

31. R11252
   C21247 <-> C21248
   Note: Incomplete reaction

32. ATP:2-epi-5-epi-valiolone 7-phosphotransferase, EC 2.7.1.188
   ATP + C17691 <-> ADP + C17692

33. 2-epi-5-epi-valiolone-7-phosphate 2-epimerase, EC 5.1.3.35
   C17692 <-> C17693

34. R11243, EC 1.1.1.-
   NADH + H+ + C17693 <-> NAD + C21204

35. R11255
   C21249 <-> C17699
   Note: Incomplete reaction

Subsystem: Acarbose and validamycin biosynthesis